SRR9222021.asm1 (Gibbons-Lab/2021_microbiome_course_data): Oxidative Phosphorylation
Organism: an organism or community that the file does not name
24 reactions and 22 genes.
The model file names no subsystems; reactions are grouped by the subsystem or pathway that their identifiers have in BiGG, VMH, KEGG or MetaCyc, so a group may be only a fragment of its pathway.

1. ATP synthase (four protons for one ATP) (periplasm), EC 3.6.3.14
   ADP [cytosol] + 4 H+ [periplasm] + Phosphate [cytosol] <-> ATP [cytosol] + H2O [cytosol] + 3 H+ [cytosol]
   Genes: (k141_44_30 and k141_44_31) or (k141_44_31 and k141_44_38)
   MetaNetX MNXR96136

2. Calcium transport via ABC system, EC 3.6.3.8
   ATP [cytosol] + Calcium [extracellular space] + H2O [cytosol] -> ADP [cytosol] + Calcium [cytosol] + H+ [cytosol] + Phosphate [cytosol]
   Genes: k141_18_82
   Rhea 18105, 18106; MetaNetX MNXR96434

3. Ubiquinol   cytochrome c reductase
   2 Ferricytochrome c C42H52FeN8O6S2 [cytosol] + 2 H+ [cytosol] + Ubiquinol-8 [cytosol] -> 2 Ferrocytochrome c C42H53FeN8O6S2 [cytosol] + 2 H+ [periplasm] + Ubiquinone-8 [cytosol]
   MetaNetX MNXR96964

4. Cytochrome oxidase bd (ubiquinol-8: 2 protons)
   2 H+ [cytosol] + 0.5 O2 [cytosol] + Ubiquinol-8 [cytosol] -> H2O [cytosol] + 2 H+ [extracellular space] + Ubiquinone-8 [cytosol]
   Genes: k141_31_39
   MetaNetX MNXR97031

5. Cytochrome oxidase bd (ubiquinol-8: 2 protons) (periplasm)
   2 H+ [cytosol] + 0.5 O2 [cytosol] + Ubiquinol-8 [cytosol] -> H2O [cytosol] + 2 H+ [periplasm] + Ubiquinone-8 [cytosol]
   Genes: k141_31_39 or (k141_31_38 and k141_31_39)
   MetaNetX MNXR97031

6. L-Lactate dehydrogenase (ubiquinone), EC 1.1.2.3
   L-Lactate + Ubiquinone-8 -> Pyruvate + Ubiquinol-8  (cytosol)
   Genes: k141_35_251
   MetaNetX MNXR101273

7. NADH dehydrogenase (ubiquinone-8 & 3 protons) (periplasm), EC 1.6.5.3
   4 H+ [cytosol] + Nicotinamide adenine dinucleotide - reduced [cytosol] + Ubiquinone-8 [cytosol] -> 3 H+ [periplasm] + Nicotinamide adenine dinucleotide [cytosol] + Ubiquinol-8 [cytosol]
   Genes: k141_65_65 or (k141_65_63 and k141_65_65)
   MetaNetX MNXR101864

8. NADH dehydrogenase (demethylmenaquinone-8 & 3 protons) (periplasm), EC 1.6.5.3
   2-Demethylmenaquinone 8 [cytosol] + 4 H+ [cytosol] + Nicotinamide adenine dinucleotide - reduced [cytosol] -> 2-Demethylmenaquinol 8 [cytosol] + 3 H+ [periplasm] + Nicotinamide adenine dinucleotide [cytosol]
   Genes: k141_65_65 or (k141_65_63 and k141_65_65)
   MetaNetX MNXR101866

9. NADH dehydrogenase (ubiquinone-8 )
   H+ + Nicotinamide adenine dinucleotide - reduced + Ubiquinone-8 -> Nicotinamide adenine dinucleotide + Ubiquinol-8  (cytosol)
   Genes: k141_65_65
   Rhea 29107, 29108; MetaNetX MNXR101872

10. NADH dehydrogenase (demethylmenaquinone-8 & 0 protons)
   2-Demethylmenaquinone 8 + H+ + Nicotinamide adenine dinucleotide - reduced -> 2-Demethylmenaquinol 8 + Nicotinamide adenine dinucleotide  (cytosol)
   Genes: k141_65_65 or (k141_65_64 and k141_65_65)
   Rhea 30507, 30508; MetaNetX MNXR101876

11. NAD transhydrogenase, EC 1.6.1.1, 1.6.1.2, 1.6.1.3
   Nicotinamide adenine dinucleotide + Nicotinamide adenine dinucleotide phosphate - reduced -> Nicotinamide adenine dinucleotide - reduced + Nicotinamide adenine dinucleotide phosphate  (cytosol)
   Genes: k141_4_56
   Rhea 11692, 11693; KEGG R00112; MetaNetX MNXR101898

12. Nitrite Reductase (NADH), EC 1.7.1.15, 1.7.1.4
   5 H+ + 3 Nicotinamide adenine dinucleotide - reduced + Nitrite -> 2 H2O + 3 Nicotinamide adenine dinucleotide + Ammonium  (cytosol)
   Genes: k141_123_88
   Rhea 24628, 24629; KEGG R00787; MetaNetX MNXR102062

13. Polyphosphate kinase
   ATP + Phosphate -> ADP + Diphosphate  (cytosol)
   Genes: k141_18_89

14. Polyphosphate kinase
   ATP + Diphosphate -> ADP + Inorganic triphosphate  (cytosol)
   Genes: k141_18_89

15. Quinol monooxygenase (Ubiquinol-8)
   2 O2 + Ubiquinol-8 -> 2 H+ + 2 Superoxide anion + Ubiquinone-8  (cytosol)
   Rhea 29175, 29176; MetaNetX MNXR103392

16. Succinate dehyrdogenase
   Flavin adenine dinucleotide reduced + Ubiquinone-8 -> Flavin adenine dinucleotide oxidized + Ubiquinol-8  (cytosol)
   Genes: k141_129_58
   MetaNetX MNXR104630

17. Succinate dehydrogenase (irreversible)
   Ubiquinone-8 + Succinate -> Fumarate + Ubiquinol-8  (cytosol)
   Genes: k141_87_5
   Rhea 29187, 29188; MetaNetX MNXR99641

18. NAD(P) transhydrogenase (periplasm), EC 1.6.1.1
   2 H+ [periplasm] + Nicotinamide adenine dinucleotide - reduced [cytosol] + Nicotinamide adenine dinucleotide phosphate [cytosol] -> 2 H+ [cytosol] + Nicotinamide adenine dinucleotide [cytosol] + Nicotinamide adenine dinucleotide phosphate - reduced [cytosol]
   Genes: k141_4_56
   MetaNetX MNXR104805

19. Thioredoxin reductase (NADPH), EC 1.6.4.5, 1.8.1.9
   H+ + Nicotinamide adenine dinucleotide phosphate - reduced + Oxidized thioredoxin -> Nicotinamide adenine dinucleotide phosphate + Reduced thioredoxin  (cytosol)
   Genes: k141_25_24 or k141_4_56 or k141_6_44 or k141_81_48 or (k141_25_24 and k141_81_48) or (k141_25_118 and k141_25_24 and k141_81_48)
   KEGG R02016; MetaNetX MNXR104766

20. Cytochrome oxidase bd (menaquinol-8: 2 protons) (periplasm)
   2 H+ [cytosol] + Menaquinol 8 [cytosol] + 0.5 O2 [cytosol] -> H2O [cytosol] + 2 H+ [periplasm] + Menaquinone 8 [cytosol]
   Genes: k141_31_39 or (k141_129_9 and k141_24_11 and k141_31_39)
   MetaNetX MNXR97032

21. L-Lactate dehydrogenase (menaquinone), EC 1.1.2.3
   L-Lactate + Menaquinone 8 -> Menaquinol 8 + Pyruvate  (cytosol)
   Genes: k141_35_251
   MetaNetX MNXR101275

22. NADH dehydrogenase (menaquinone-8 & 0 protons)
   H+ + Menaquinone 8 + Nicotinamide adenine dinucleotide - reduced -> Menaquinol 8 + Nicotinamide adenine dinucleotide  (cytosol)
   Genes: k141_65_65 or (k141_65_64 and k141_65_65)
   Rhea 29243, 29244; MetaNetX MNXR101863

23. NADH dehydrogenase (menaquinone-8 & 3 protons) (periplasm), EC 1.6.5.3
   4 H+ [cytosol] + Menaquinone 8 [cytosol] + Nicotinamide adenine dinucleotide - reduced [cytosol] -> 3 H+ [periplasm] + Menaquinol 8 [cytosol] + Nicotinamide adenine dinucleotide [cytosol]
   Genes: k141_65_65 or (k141_65_63 and k141_65_65)
   MetaNetX MNXR101865

24. NADPH Quinone Reductase (Menaquinone-8)
   H+ + Menaquinone 8 + Nicotinamide adenine dinucleotide phosphate - reduced -> Menaquinol 8 + Nicotinamide adenine dinucleotide phosphate  (cytosol)
   Genes: k141_99_14
   Rhea 29115, 29116; MetaNetX MNXR101892